Cardiolipin Biosynthesis CL(i-13:0/i-20:0/a-13:0/i-19:0) (SMP0059533, PW060472)

Organism: Homo sapiens
Category: Disease

Reactions and transport:
1. NADH + Dihydroxyacetone phosphate + Hydrogen Ion => NAD + Glycerol 3-phosphate; enzyme: Glycerol-3-phosphate dehydrogenase [NAD(+)], cytoplasmic (GPD1)
2. Isotridecanoyl-CoA + Glycerol 3-phosphate => Coenzyme A + LPA(i-13:0/0:0); enzyme: Glycerol-3-phosphate acyltransferase 1, mitochondrial (GPAM)
3. LPA(i-13:0/0:0) + Isoeicosanoyl-CoA => Coenzyme A + PA(i-13:0/i-20:0); enzyme: 1-acyl-sn-glycerol-3-phosphate acyltransferase epsilon (AGPAT5)
4. Cytidine triphosphate + PA(i-13:0/i-20:0) => CDP-DG(i-13:0/i-20:0) + Pyrophosphate; enzyme: Phosphatidate cytidylyltransferase 2 (CDS2); EC 2.7.7.41
5. CDP-DG(i-13:0/i-20:0) + Glycerol 3-phosphate => Cytidine monophosphate + PGP(i-13:0/i-20:0); enzyme: CDP-diacylglycerol--glycerol-3-phosphate 3-phosphatidyltransferase, mitochondrial (PGS1); EC 2.7.8.5
6. Water + PGP(i-13:0/i-20:0) => PG(i-13:0/i-20:0) + Phosphate; enzyme: Phosphatidylglycerophosphatase and protein-tyrosine phosphatase 1 (PTPMT1)
7. CDP-DG(a-13:0/i-19:0) + PG(i-13:0/i-20:0) => Cytidine monophosphate + CL(i-13:0/i-20:0/a-13:0/i-19:0); enzyme: Cardiolipin synthase (CRLS1)

Linked pathways:
Glycolysis via Dihydroxyacetone phosphate

Proteins:
Phosphatidate cytidylyltransferase 2 (CDS2, O95674); Cardiolipin synthase (CRLS1, Q9UJA2); CDP-diacylglycerol--glycerol-3-phosphate 3-phosphatidyltransferase, mitochondrial (PGS1, Q32NB8); Glycerol-3-phosphate acyltransferase 1, mitochondrial (GPAM, Q9HCL2); Glycerol-3-phosphate dehydrogenase [NAD(+)], cytoplasmic (GPD1, P21695); Phosphatidylglycerophosphatase and protein-tyrosine phosphatase 1 (PTPMT1, Q8WUK0); 1-acyl-sn-glycerol-3-phosphate acyltransferase epsilon (AGPAT5, Q9NUQ2)

Metabolites:
CDP-DG(a-13:0/i-19:0); CDP-DG(i-13:0/i-20:0); CL(i-13:0/i-20:0/a-13:0/i-19:0); Coenzyme A; Cytidine monophosphate; Cytidine triphosphate; Dihydroxyacetone phosphate; Glycerol 3-phosphate; Hydrogen Ion; Isoeicosanoyl-CoA; Isotridecanoyl-CoA; LPA(i-13:0/0:0); NAD; NADH; PA(i-13:0/i-20:0); PG(i-13:0/i-20:0); PGP(i-13:0/i-20:0); Phosphate; Pyrophosphate; Water

Summary:
Cardiolipin (CL) is an important component of the inner mitochondrial membrane where it constitutes about 20% of the total lipid composition. It is essential for the optimal function of numerous enzymes that are involved in mitochondrial energy metabolism. (Wikipedia) Cardiolipin biosynthesis occurs mainly in the mitochondria, but there also exists an alternative synthesis route for CDP-diacylglycerol that takes place in the endoplasmic reticulum. This second route may supplement this pathway. All membrane-localized enzymes are coloured dark green in the image. First, dihydroxyacetone phosphate (or glycerone phosphate) from glycolysis is used by the cytosolic enzyme glycerol-3-phosphate dehydrogenase [NAD(+)] to synthesize sn-glycerol 3-phosphate. Second, the mitochondrial outer membrane enzyme glycerol-3-phosphate acyltransferase esterifies an acyl-group to the sn-1 position of sn-glycerol 3-phosphate to form 1-acyl-sn-glycerol 3-phosphate (lysophosphatidic acid or LPA). Third, the enzyme 1-acyl-sn-glycerol-3-phosphate acyltransferase converts LPA into phosphatidic acid (PA or 1,2-diacyl-sn-glycerol 3-phosphate) by esterifying an acyl-group to the sn-2 position of the glycerol backbone. PA is then transferred to the inner mitochondrial membrane to continue cardiolipin synthesis. Fourth, magnesium-dependent phosphatidate cytidylyltransferase catalyzes the conversion of PA into CDP-diacylglycerol. Fifth, CDP-diacylglycerol--glycerol-3-phosphate 3-phosphatidyltransferase synthesizes phosphatidylglycerophosphate (PGP). Sixth, phosphatidylglycerophosphatase and protein-tyrosine phosphatase dephosphorylates PGP to form phosphatidylglycerol (PG). Last, cardiolipin synthase catalyzes the synthesis of cardiolipin by transferring a phosphatidyl group from a second CDP-diacylglycerol to PG. It requires a divalent metal cation cofactor. Newly synthesized cardiolipins undergo remodeling, a process carried out by the enzyme tafazzin. A mutated tafazzin gene disrupts this post-synthetic remodeling and causes Barth syndrome (BTHS), an X-linked human disease (PMID: 16973164). BTHS patients seem to lack acyl specificity and consequently, many potential cardiolipin species can exist (PMID: 16226238).

References:
PMID 16678169, PMID 21173190, PMID 22409430, PMID 18238778, PMID 16460752, PMID 24549054, PMID 7772607, PMID 14702039, PMID 17974005